1496.4688.PATRIC.KEGGprot.bhi (csbl/cdifficile_diet_interactions): Drug metabolism - cytochrome P450
Organism: an organism or community that the file does not name
3 reactions and 2 genes.
The model file names no subsystems; reactions are grouped by the subsystem or pathway that their identifiers have in BiGG, VMH, KEGG or MetaCyc, so a group may be only a fragment of its pathway.
Identifiers like toc:Toce_0214 are KEGG genes, often of other species, which seem to stand in for this genome's matching genes.

reaction | equation | compartment | EC | gene rule | PMID
2-phenyl-1,3-propanediol monocarbamate:NAD+ oxidoreductase | 2-Phenyl-1,3-propanediol monocarbamate + NAD ⇌ 3-Carbamoyl-2-phenylpropionaldehyde + NADH + H+ | cytosol | 1.1.1.1 | toc:Toce_0214 or pfu:PF0075 | -
4-hydroxy-5-phenyltetrahydro-1,3-oxazin-2-one:NAD+ oxidoreductase | 4-Hydroxy-5-phenyltetrahydro-1,3-oxazin-2-one + NAD → 5-Phenyl-1,3-oxazinane-2,4-dione + NADH + H+ | cytosol | 1.1.1.1 | toc:Toce_0214 or pfu:PF0075 | -
alcophosphamide:NAD+ oxidoreductase | Aldophosphamide + NADH + H+ ⇌ Alcophosphamide + NAD | cytosol | 1.1.1.1 | toc:Toce_0214 or pfu:PF0075 | -